A KEGG organism pathway
Organism: Streptococcus mutans GS-5 (serotype c) (Prokaryotes > Bacteria > Bacilli > Streptococcus)
Derived from the reference map by orthology, which does not show that the pathway is active here.

Reactions:
(Indol-3-yl)acetamide => Indole-3-acetate. (Indol-3-yl)acetamide + H2O <=> Indole-3-acetate + Ammonia (R03096, EC 3.5.1.4). Catalysed by amidase: SMUGS5_05405.
2-Oxoadipate => Glutaryl-CoA. 2-Oxoadipate + CoA + NAD+ <=> Glutaryl-CoA + CO2 + NADH + H+ (R01933, EC 1.2.1.-). Catalysed by dihydrolipoyl dehydrogenase: SMUGS5_00555, SMUGS5_06355.

The pathway described above: Tryptophan metabolism - Streptococcus mutans GS-5 (serotype c)
KEGG pathway smut00380
Class: Metabolism > Amino acid metabolism
